Taurine and hypotaurine metabolism in [Ruminococcus] torques ATCC 27756
Subsystem of . (ModelSEED/MicrobiomeNotebooks), a genome-scale metabolic model of [Ruminococcus] torques ATCC 27756. It holds 3 reactions and 2 genes.
The model file names no subsystems; reactions are grouped by the subsystem or pathway that their identifiers have in BiGG, VMH, KEGG or MetaCyc, so a group may be only a fragment of its pathway.

reaction | equation | compartment | EC | gene rule | PMID
ATP:acetate phosphotransferase | ATP + Acetate ⇌ ADP + Acetylphosphate | cytosol | 2.7.2.1, 2.7.2.15 | JBCLGH_05515 | -
acetyl-CoA:phosphate acetyltransferase | Phosphate + Acetyl-CoA ⇌ CoA + Acetylphosphate | cytosol | 2.3.1.8 | JBCLGH_05510 | -
acetyl-phosphate:sulfite S-acetyltransferase (acyl-phosphate hydrolysing, 2-oxoethyl-forming) | Sulfite + Acetylphosphate → Phosphate + Sulfoacetaldehyde | cytosol | 2.3.3.15 | - | -

Genes: JBCLGH_05515, JBCLGH_05510